# Homologous recombination - Stenotrophomonas maltophilia R551-3
KEGG pathway smt03440
Organism: Stenotrophomonas maltophilia R551-3 (Prokaryotes > Bacteria > other Gammaproteobacteria > Stenotrophomonas)
Genes are placed on KEGG's reference pathway by orthology. The organism may not use every step.
Class: Genetic Information Processing > Replication and repair

Homologous recombination (HR) is essential for the accurate repair of DNA double-strand breaks (DSBs), potentially lethal lesions. HR takes place in the late S-G2 phase of the cell cycle and involves the generation of a single-stranded region of DNA, followed by strand invasion, formation of a Holliday junction, DNA synthesis using the intact strand as a template, branch migration and resolution. It is investigated that RecA/Rad51 family proteins play a central role. The breast cancer susceptibility protein Brca2 and the RecQ helicase BLM (Bloom syndrome mutated) are tumor suppressors that maintain genome integrity, at least in part, through HR.

Genes
- Smal_1817: single-stranded-DNA-specific exonuclease RecJ [K07462; EC 3.1.-.-]
- Smal_1033: single-strand binding protein [K03111]
- Smal_0003: DNA replication and repair protein RecF [K03629]
- Smal_2973: DNA repair protein RecO [K03584]
- Smal_0859: recombination protein RecR [K06187]
- Smal_1476: recA protein [K03553]
- Smal_3941: DNA polymerase I [K02335; EC 2.7.7.7]
- Smal_3126: Holliday junction DNA helicase RuvA [K03550]
- Smal_3124: Holliday junction DNA helicase RuvB [K03551; EC 5.6.2.4]
- Smal_3127: crossover junction endodeoxyribonuclease RuvC [K01159; EC 3.1.21.10]
- Smal_3256: ATP-dependent DNA helicase RecG [K03655; EC 5.6.2.4]
- Smal_4014: exodeoxyribonuclease V, beta subunit [K03582; EC 3.1.11.5]
- Smal_4015: exodeoxyribonuclease V, gamma subunit [K03583; EC 3.1.11.5]
- Smal_4013: exodeoxyribonuclease V, alpha subunit [K03581; EC 3.1.11.5]
- Smal_1251: DNA polymerase III, alpha subunit [K02337; EC 2.7.7.7]
- Smal_0002: DNA polymerase III, beta subunit [K02338; EC 2.7.7.7]
- Smal_0857: DNA polymerase III, subunits gamma and tau [K02343; EC 2.7.7.7]
- Smal_2910: DNA polymerase III, delta subunit [K02340; EC 2.7.7.7]
- Smal_0878: DNA-directed DNA polymerase [K02341; EC 2.7.7.7]
- Smal_0845: DNA polymerase III, epsilon subunit [K02342; EC 2.7.7.7]
- Smal_3952: DNA polymerase III, epsilon subunit [K02342; EC 2.7.7.7]
- Smal_0535: DNA polymerase III chi subunit HolC [K02339; EC 2.7.7.7]
- Smal_3601: primosomal protein N' [K04066; EC 5.6.2.4]
